A KEGG organism pathway
Organism: Metamycoplasma phocicerebrale (Prokaryotes > Bacteria > Mycoplasmatota > Metamycoplasma)
Projected from a reference pathway through KEGG orthologs, so not all of it need apply to this organism.

[Reaction sequence 1]
1) Glycerone phosphate <=> D-Glyceraldehyde 3-phosphate. D-Glyceraldehyde 3-phosphate <=> Glycerone phosphate (R01015, EC 5.3.1.1). Catalysed by triosephosphate isomerase (TIM): DMC14_002025.
2) D-Glyceraldehyde 3-phosphate <=> 3-Phospho-D-glyceroyl phosphate. D-Glyceraldehyde 3-phosphate + Orthophosphate + NAD+ <=> 3-Phospho-D-glyceroyl phosphate + NADH + H+ (R01061, EC 1.2.1.12). Catalysed by glyceraldehyde 3-phosphate dehydrogenase (phosphorylating): gap (DMC14_002945).
3) 3-Phospho-D-glyceroyl phosphate <=> 3-Phospho-D-glycerate. ATP + 3-Phospho-D-glycerate <=> ADP + 3-Phospho-D-glyceroyl phosphate (R01512, EC 2.7.2.3). Catalysed by phosphoglycerate kinase: DMC14_000355.
4) 3-Phospho-D-glycerate <=> 2-Phospho-D-glycerate. 2-Phospho-D-glycerate <=> 3-Phospho-D-glycerate (R01518, EC 5.4.2.12). Catalysed by 2,3-bisphosphoglycerate-independent phosphoglycerate mutase: DMC14_000610.
5) 2-Phospho-D-glycerate <=> Phosphoenolpyruvate. 2-Phospho-D-glycerate <=> Phosphoenolpyruvate + H2O (R00658, EC 4.2.1.11). Catalysed by enolase 1/2/3: DMC14_003225.
6) Phosphoenolpyruvate => Pyruvate. ATP + Pyruvate <=> ADP + Phosphoenolpyruvate (R00200, EC 2.7.1.40). Catalysed by pyruvate kinase: pyk (DMC14_002815).

[Reaction sequence 2 (genes listed for only part of it)]
1) CO2 + D-Ribulose 1,5-bisphosphate => 3-Phospho-D-glycerate. Reaction R00024. No gene is listed for this step.
2) 3-Phospho-D-glycerate <=> 3-Phospho-D-glyceroyl phosphate. Reaction R01512 (DMC14_000355), as in step 3 of reaction sequence 1.
3) 3-Phospho-D-glyceroyl phosphate <=> D-Glyceraldehyde 3-phosphate. Reaction R01061 (gap), as in step 2 of reaction sequence 1.
4) D-Glyceraldehyde 3-phosphate <=> Glycerone phosphate. Reaction R01015 (DMC14_002025), as in step 1 of reaction sequence 1.
5) D-Glyceraldehyde 3-phosphate + Glycerone phosphate <=> D-Fructose 1,6-bisphosphate. D-Fructose 1,6-bisphosphate <=> Glycerone phosphate + D-Glyceraldehyde 3-phosphate (R01068, EC 4.1.2.13). Catalysed by fructose-bisphosphate aldolase, class II: DMC14_001365.
6) D-Fructose 1,6-bisphosphate => D-Fructose 6-phosphate. Reaction R00762. No gene is listed for this step.
7) D-Fructose 6-phosphate + D-Glyceraldehyde 3-phosphate <=> D-Erythrose 4-phosphate + D-Xylulose 5-phosphate (R01067, EC 2.2.1.1). Catalysed by transketolase: DMC14_001695.
8) D-Erythrose 4-phosphate + Glycerone phosphate => Sedoheptulose 1,7-bisphosphate. Sedoheptulose 1,7-bisphosphate <=> Glycerone phosphate + D-Erythrose 4-phosphate (R01829, EC 4.1.2.13). Catalysed by fructose-bisphosphate aldolase, class II: DMC14_001365.
9) From the product of step 7: D-Erythrose 4-phosphate + D-Fructose 6-phosphate <=> Sedoheptulose 7-phosphate + D-Glyceraldehyde 3-phosphate. Reaction R08575. No gene is listed for this step.
10) From the product of step 8: Sedoheptulose 1,7-bisphosphate => Sedoheptulose 7-phosphate. Reaction R01845. No gene is listed for this step.
11) Sedoheptulose 7-phosphate + D-Glyceraldehyde 3-phosphate <=> D-Ribose 5-phosphate + D-Xylulose 5-phosphate (R01641, EC 2.2.1.1). Catalysed by transketolase: DMC14_001695.
12) D-Ribose 5-phosphate <=> D-Ribulose 5-phosphate (R01056, EC 5.3.1.6). Catalysed by ribose 5-phosphate isomerase B: DMC14_002640.
13) From the product of step 11: D-Xylulose 5-phosphate <=> D-Ribulose 5-phosphate. D-Ribulose 5-phosphate <=> D-Xylulose 5-phosphate (R01529, EC 5.1.3.1). Catalysed by ribulose-phosphate 3-epimerase: DMC14_002670.
14) D-Ribulose 5-phosphate => D-Ribulose 1,5-bisphosphate. Reaction R01523. No gene is listed for this step.

[Further reactions]
alpha-D-Glucose 6-phosphate <=> D-Fructose 6-phosphate (R13199, EC 5.3.1.9). Catalysed by glucose-6-phosphate isomerase: DMC14_001495.
Glycine => L-Serine. 5,10-Methylenetetrahydrofolate + Glycine + H2O <=> Tetrahydrofolate + L-Serine (R00945, EC 2.1.2.1). Catalysed by glycine hydroxymethyltransferase: DMC14_002320.
Acetate <=> Acetyl phosphate. ATP + Acetate <=> ADP + Acetyl phosphate (R00315, EC 2.7.2.1). Catalysed by acetate kinase: DMC14_000240.
10-Formyltetrahydrofolate => 5,10-Methenyltetrahydrofolate. 5,10-Methenyltetrahydrofolate + H2O <=> 10-Formyltetrahydrofolate + H+ (R01655, EC 3.5.4.9). Catalysed by methylenetetrahydrofolate dehydrogenase (NADP+) / methenyltetrahydrofolate cyclohydrolase: DMC14_001780.
5,10-Methenyltetrahydrofolate => 5,10-Methylenetetrahydrofolate. 5,10-Methylenetetrahydrofolate + NADP+ <=> 5,10-Methenyltetrahydrofolate + NADPH (R01220, EC 1.5.1.5). Catalysed by methylenetetrahydrofolate dehydrogenase (NADP+) / methenyltetrahydrofolate cyclohydrolase: DMC14_001780.
D-Ribose 5-phosphate <=> 5-Phospho-alpha-D-ribose 1-diphosphate. ATP + D-Ribose 5-phosphate <=> AMP + 5-Phospho-alpha-D-ribose 1-diphosphate (R01049, EC 2.7.6.1). Catalysed by ribose-phosphate pyrophosphokinase: DMC14_002495.
alpha-D-Glucose 6-phosphate <=> beta-D-Fructose 6-phosphate (R02740, EC 5.3.1.9). Catalysed by glucose-6-phosphate isomerase: DMC14_001495.
Ammonia => Carbamoyl phosphate. ATP + Ammonia + HCO3- <=> ADP + Carbamoyl phosphate + H2O (R00150, EC 2.7.2.2). Catalysed by carbamate kinase: DMC14_001420.

Name of this pathway: Carbon metabolism - Metamycoplasma phocicerebrale
KEGG pathway mphc01200
Class: Pathway map

[Modules complete in this genome]
Glycolysis, core module involving three-carbon compounds (M00002)
PRPP biosynthesis, ribose-5P => PRPP (M00005)
